AGORA2 Salmonella bongori NCTC 12419: Tryptophan metabolism
Organism: Salmonella bongori NCTC 12419
9 reactions and 8 genes.

- 2 Acetyl-CoA <=> Acetoacetyl-CoA + CoA in the cytosol. Acetyl Coenzyme A C-Acetyltransferase (EC 2.3.1.9), encoded by (fadA or fadI) or (fadA or fadI or SBG_RS13525).
- chorismate + L-glutamine => anthranilate + L-glutamate + H+ + Pyruvate in the cytosol. anthranilate synthase (EC 4.1.3.27), encoded by trpD and trpE.
- anthranilate + 5-Phospho-alpha-D-ribose 1-diphosphate => Diphosphate + N-(5-Phospho-D-ribosyl)anthranilate in the cytosol. anthranilate phosphoribosyltransferase (EC 2.4.2.18), encoded by trpD.
- N-(5-Phospho-D-ribosyl)anthranilate <=> 1-(2-Carboxyphenylamino)-1-deoxy-D-ribulose 5-phosphate in the cytosol. phosphoribosylanthranilate isomerase (EC 5.3.1.24), encoded by trpCF.
- 1-(2-Carboxyphenylamino)-1-deoxy-D-ribulose 5-phosphate + H+ => C-(3-Indolyl)-glycerol 3-phosphate + CO2 + H2O in the cytosol. indole-3-glycerol-phosphate synthase (EC 4.1.1.48), encoded by trpCF.
- C-(3-Indolyl)-glycerol 3-phosphate + L-serine => Glyceraldehyde 3-phosphate + H2O + L-tryptophan in the cytosol. tryptophan synthase (indoleglycerol phosphate) (EC 4.2.1.20), encoded by trpA and trpB.
- C-(3-Indolyl)-glycerol 3-phosphate <=> Glyceraldehyde 3-phosphate + Indole in the cytosol. (1S,2R)-1-C-(indol-3-yl)glycerol 3-phosphate (EC 4.2.1.20), encoded by trpB and trpA.
- Indole + L-serine => H2O + L-tryptophan in the cytosol. tryptophan synthase (indole) (EC 4.2.1.122, 4.2.1.20), encoded by trpA and trpB.
- chorismate + Ammonium => anthranilate + H2O + H+ + Pyruvate in the cytosol. anthranilate synthase 2 (EC 4.1.3.27), encoded by trpD and trpE.

Genes: fadA, fadI, SBG_RS13525, trpD, trpE, trpCF, trpA, trpB